One subsystem of Lactobacillus_brevis_EW_SEED_model (opencobra/COBRA.papers), a genome-scale metabolic model of Levilactobacillus brevis EW: 3 reactions and 2 genes.
The model file names no subsystems; reactions are grouped by the subsystem or pathway that their identifiers have in BiGG, VMH, KEGG or MetaCyc, so a group may be only a fragment of its pathway.

reaction | equation | compartment | EC | gene rule | PMID
(2S,3S)-3-hydroxy-2-methylbutanoyl-CoA:NAD+ oxidoreductase | NAD + 2-methyl-3-hydroxy-butyryl-CoA <=> NADH + H+ + 2-Methylacetoacetyl-CoA | cytosol_0 | 1.1.1.178, 1.1.1.35 | LBLWJ_RS0104535 and unknown gene | -
acetyl CoA propanoyl CoA 2 C acetyltransferase | Acetyl-CoA + Propionyl-CoA <=> CoA + 2-Methylacetoacetyl-CoA | cytosol_0 | 2.3.1.16, 2.3.1.9 | LBLWJ_RS0108445 | -
L-leucine:NAD+ oxidoreductase(deaminating) | NAD + H2O + L-Leucine => NADH + NH3 + 4MOP + H+ | cytosol_0 | 1.4.1.9 | unknown gene | -

Subsystem: Valine, leucine and isoleucine degradation